AGORA2 Cronobacter sakazakii E764: Tyrosine metabolism
Organism: Cronobacter sakazakii E764
8 reactions and 21 genes.

1. 3, 4-Dihydroxyphenylethyleneglycol:NAD+ Oxidoreductase (34DHOXPEGOX), EC 1.1.1.1
   3,4-Dihydroxymandelaldehyde + H+ + NADH <-> 3,4-Dihydroxyphenylethyleneglycol + NAD+  (cytosol)
   Genes: WP_007866174.1 or UOK_RS0113995 or UOK_RS0108085 or UOK_RS0114750 or UOK_RS0113510 or WP_038880496.1 or UOK_RS0106370 or WP_007867734.1 or WP_038880304.1
   Rhea 31150; KEGG R04880; MetaNetX MNXR94833

2. 3-Maleylpyruvate cis-trans-isomerase (MPTI)
   Maleylpyruvate <-> 3-Fumarylpyruvate  (cytosol)
   Genes: WP_038881354.1 or slyD

3. prephenate dehydrogenase (PPND), EC 1.3.1.12
   NAD+ + Prephenate -> 3-(4-hydroxyphenyl)pyruvate + CO2 + NADH  (cytosol)
   Genes: UOK_RS0100730
   MetaNetX MNXR4402

4. 4-Hydroxyphenylpyruvate:Oxygen Oxidoreductase (34HPPOR), EC 1.13.11.27
   3-(4-hydroxyphenyl)pyruvate + O2 -> CO2 + homogentisate  (cytosol)
   Genes: UOK_RS0111425 or UOK_RS0111425
   Rhea 16192; KEGG R02521; MetaNetX MNXR94843

5. 4-Hydroxyphenylpyruvate:oxygen oxidoreductase (decarboxylating) (34HPPORdc)
   2 3-(4-hydroxyphenyl)pyruvate + O2 -> 2 4-hydroxyphenylacetate + 2 CO2  (cytosol)
   Genes: UOK_RS0109700

6. Tyrosine Transaminase (TYRTA), EC 2.6.1.1, 2.6.1.5, 2.6.1.57, 2.6.1.9
   2-Oxoglutarate + L-tyrosine <-> 3-(4-hydroxyphenyl)pyruvate + L-glutamate  (cytosol)
   Genes: (UOK_RS0119200 or UOK_RS0117165 or WP_038880174.1 or UOK_RS0113240) or UOK_RS0103315 or (unknown gene and UOK_RS0111985)
   KEGG R00734; MetaNetX MNXR105000

7. PrephenateNADP+ oxidoreductase(decarboxylating) (PPND2), EC 1.3.1.13
   NADP+ + Prephenate -> 3-(4-hydroxyphenyl)pyruvate + CO2 + NADPH  (cytosol)
   Genes: UOK_RS0100730
   MetaNetX MNXR4403

8. ATP:[protein]-L-tyrosine O-phosphotransferase (receptor-type) (PTPT)
   ATP + H+ + Protein tyrosine <-> Protein Tyrosine Phosphate + ADP  (cytosol)
   Genes: WP_038879987.1

Genes: WP_007866174.1, UOK_RS0113995, UOK_RS0108085, UOK_RS0114750, UOK_RS0113510, WP_038880496.1, UOK_RS0106370, WP_007867734.1, WP_038880304.1, UOK_RS0111425, UOK_RS0109700, WP_038881354.1, slyD, UOK_RS0100730, WP_038879987.1, UOK_RS0119200, UOK_RS0117165, WP_038880174.1, UOK_RS0113240, UOK_RS0103315, UOK_RS0111985